One subsystem of B_producta (DriesClose/Validation-PaRMMoSaHN), a genome-scale metabolic model of an organism or community that the file does not name: 3 reactions and 2 genes.

1. 3-Phospho-D-glycerate:NAD+ 2-oxidoreductase, EC 1.1.1.95
   NAD + 3-Phosphoglycerate <-> H+ + NADH + 3-Phosphonooxypyruvate  (cytosol)
   Genes: OCPOBL_04005

2. 3-Phosphoserine:2-oxoglutarate aminotransferase, EC 2.6.1.52
   2-Oxoglutarate + phosphoserine <-> L-Glutamate + 3-Phosphonooxypyruvate  (cytosol)
   Genes: OCPOBL_04000

3. O-Phospho-4-hydroxy-L-threonine:2-oxoglutarate aminotransferase, EC 2.6.1.52
   2-Oxoglutarate + 4-(Phosphonooxy)-threonine <-> L-Glutamate + 2-Oxo-3-hydroxy-4-phosphobutanoate  (cytosol)
   Genes: OCPOBL_04000

Genes: OCPOBL_04005, OCPOBL_04000

Subsystem: L-serine biosynthesis I